Cardiolipin Biosynthesis CL(a-13:0/i-20:0/i-21:0/i-21:0) (SMP0048117, PW049023)

Organism: Homo sapiens
Category: Disease

Summary:
Cardiolipin (CL) is an important component of the inner mitochondrial membrane where it constitutes about 20% of the total lipid composition. It is essential for the optimal function of numerous enzymes that are involved in mitochondrial energy metabolism. (Wikipedia) Cardiolipin biosynthesis occurs mainly in the mitochondria, but there also exists an alternative synthesis route for CDP-diacylglycerol that takes place in the endoplasmic reticulum. This second route may supplement this pathway. All membrane-localized enzymes are coloured dark green in the image. First, dihydroxyacetone phosphate (or glycerone phosphate) from glycolysis is used by the cytosolic enzyme glycerol-3-phosphate dehydrogenase [NAD(+)] to synthesize sn-glycerol 3-phosphate. Second, the mitochondrial outer membrane enzyme glycerol-3-phosphate acyltransferase esterifies an acyl-group to the sn-1 position of sn-glycerol 3-phosphate to form 1-acyl-sn-glycerol 3-phosphate (lysophosphatidic acid or LPA). Third, the enzyme 1-acyl-sn-glycerol-3-phosphate acyltransferase converts LPA into phosphatidic acid (PA or 1,2-diacyl-sn-glycerol 3-phosphate) by esterifying an acyl-group to the sn-2 position of the glycerol backbone. PA is then transferred to the inner mitochondrial membrane to continue cardiolipin synthesis. Fourth, magnesium-dependent phosphatidate cytidylyltransferase catalyzes the conversion of PA into CDP-diacylglycerol. Fifth, CDP-diacylglycerol--glycerol-3-phosphate 3-phosphatidyltransferase synthesizes phosphatidylglycerophosphate (PGP). Sixth, phosphatidylglycerophosphatase and protein-tyrosine phosphatase dephosphorylates PGP to form phosphatidylglycerol (PG). Last, cardiolipin synthase catalyzes the synthesis of cardiolipin by transferring a phosphatidyl group from a second CDP-diacylglycerol to PG. It requires a divalent metal cation cofactor. Newly synthesized cardiolipins undergo remodeling, a process carried out by the enzyme tafazzin. A mutated tafazzin gene disrupts this post-synthetic remodeling and causes Barth syndrome (BTHS), an X-linked human disease (PMID: 16973164). BTHS patients seem to lack acyl specificity and consequently, many potential cardiolipin species can exist (PMID: 16226238).

Reactions and transport:
1. NADH + Dihydroxyacetone phosphate + Hydrogen Ion => NAD + Glycerol 3-phosphate; catalysed by Glycerol-3-phosphate dehydrogenase [NAD(+)], cytoplasmic (GPD1)
2. Anteisotridecanoyl-CoA + Glycerol 3-phosphate => Coenzyme A + LPA(a-13:0/0:0); catalysed by Glycerol-3-phosphate acyltransferase 1, mitochondrial (GPAM)
3. LPA(a-13:0/0:0) + Isoeicosanoyl-CoA => Coenzyme A + PA(a-13:0/i-20:0); catalysed by 1-acyl-sn-glycerol-3-phosphate acyltransferase epsilon (AGPAT5)
4. Cytidine triphosphate + PA(a-13:0/i-20:0) => CDP-DG(a-13:0/i-20:0) + Pyrophosphate; catalysed by Phosphatidate cytidylyltransferase 2 (CDS2); EC 2.7.7.41
5. CDP-DG(a-13:0/i-20:0) + Glycerol 3-phosphate => Cytidine monophosphate + PGP(a-13:0/i-20:0); catalysed by CDP-diacylglycerol--glycerol-3-phosphate 3-phosphatidyltransferase, mitochondrial (PGS1); EC 2.7.8.5
6. Water + PGP(a-13:0/i-20:0) => PG(a-13:0/i-20:0) + Phosphate; catalysed by Phosphatidylglycerophosphatase and protein-tyrosine phosphatase 1 (PTPMT1)
7. CDP-DG(i-21:0/i-21:0) + PG(a-13:0/i-20:0) => Cytidine monophosphate + CL(a-13:0/i-20:0/i-21:0/i-21:0); catalysed by Cardiolipin synthase (CRLS1)

Linked pathways:
Glycolysis via Dihydroxyacetone phosphate

Proteins:
Phosphatidate cytidylyltransferase 2 (CDS2, O95674); Cardiolipin synthase (CRLS1, Q9UJA2); CDP-diacylglycerol--glycerol-3-phosphate 3-phosphatidyltransferase, mitochondrial (PGS1, Q32NB8); Glycerol-3-phosphate acyltransferase 1, mitochondrial (GPAM, Q9HCL2); Glycerol-3-phosphate dehydrogenase [NAD(+)], cytoplasmic (GPD1, P21695); Phosphatidylglycerophosphatase and protein-tyrosine phosphatase 1 (PTPMT1, Q8WUK0); 1-acyl-sn-glycerol-3-phosphate acyltransferase epsilon (AGPAT5, Q9NUQ2)

Metabolites:
Anteisotridecanoyl-CoA; CDP-DG(a-13:0/i-20:0); CDP-DG(i-21:0/i-21:0); CL(a-13:0/i-20:0/i-21:0/i-21:0); Coenzyme A; Cytidine monophosphate; Cytidine triphosphate; Dihydroxyacetone phosphate; Glycerol 3-phosphate; Hydrogen Ion; Isoeicosanoyl-CoA; LPA(a-13:0/0:0); NAD; NADH; PA(a-13:0/i-20:0); PG(a-13:0/i-20:0); PGP(a-13:0/i-20:0); Phosphate; Pyrophosphate; Water

References:
PMID 16678169, PMID 21173190, PMID 22409430, PMID 18238778, PMID 16460752, PMID 24549054, PMID 7772607, PMID 14702039, PMID 17974005